Faecimonas_sp017886705_corn_gapFilled_adapted (ParkinsonLab/Chicken_microbiome): purine deoxyribonucleosides degradation I
Organism: an organism or community that the file does not name
13 reactions and 2 genes.

reaction | equation | compartment | EC | gene rule | PMID
Adenosine aminohydrolase | H2O + H+ + Adenosine -> NH3 + Inosine | cytosol | 3.5.4.4 | - | -
inosine:phosphate alpha-D-ribosyltransferase | Phosphate + Inosine <-> Ribose 1-phosphate + HYXN | cytosol | 2.4.2.1 | k141_213_29433_30143 | -
Deoxyinosine:orthophosphate ribosyltransferase | Phosphate + Deoxyinosine <-> deoxyribose-1-phosphate + HYXN | cytosol | 2.4.2.2, 2.4.2.4 | k141_213_29433_30143 or k141_214_38400_39578 | -
Deoxyguanosine:orthophosphate ribosyltransferase | Phosphate + Deoxyguanosine <-> deoxyribose-1-phosphate + Guanine | cytosol | 2.4.2.2, 2.4.2.4 | k141_213_29433_30143 or k141_214_38400_39578 | -
guanosine:phosphate alpha-D-ribosyltransferase | Phosphate + Guanosine <-> Ribose 1-phosphate + Guanine | cytosol | 2.4.2.1 | k141_213_29433_30143 | -
Adenosine:phosphate alpha-D-ribosyltransferase | Phosphate + Adenosine <-> Ribose 1-phosphate + Adenine | cytosol | 2.4.2.1 | k141_213_29433_30143 | -
Deoxyadenosine:orthophosphate ribosyltransferase | Phosphate + Deoxyadenosine <-> Adenine + deoxyribose-1-phosphate | cytosol | 2.4.2.1 | k141_213_29433_30143 | -
deoxyuridine:orthophosphate 2-deoxy-D-ribosyltransferase | Phosphate + Deoxyuridine <-> Uracil + deoxyribose-1-phosphate | cytosol | 2.4.2.2, 2.4.2.4 | k141_213_29433_30143 or k141_214_38400_39578 | -
purine-nucleoside:phosphate ribosyltransferase | Phosphate + Nebularine <-> Ribose 1-phosphate + Purine | cytosol | 2.4.2.1 | k141_213_29433_30143 | -
N-Ribosylnicotinamide:orthophosphate ribosyltransferase | Phosphate + N-Ribosylnicotinamide -> H+ + Ribose 1-phosphate + Nicotinamide | cytosol | 2.4.2.1 | k141_213_29433_30143 | -
Nicotinate D-ribonucleoside:orthophosphate ribosyltransferase | Phosphate + Nicotinate D-ribonucleoside -> H+ + Ribose 1-phosphate + Niacin | cytosol | 2.4.2.1 | k141_213_29433_30143 | -
Xanthosine:orthophosphate ribosyltransferase | Phosphate + Xanthosine -> Ribose 1-phosphate + XAN | cytosol | 2.4.2.1 | k141_213_29433_30143 | -
Deoxyadenosine aminohydrolase | H2O + H+ + Deoxyadenosine -> NH3 + Deoxyinosine | cytosol | 3.5.4.4 | - | -